One subsystem of 208224.0 (lanl/friendlyNets), a genome-scale metabolic model of Enterobacter kobei: 17 reactions and 16 genes.
The model file names no subsystems; reactions are grouped by the subsystem or pathway that their identifiers have in BiGG, VMH, KEGG or MetaCyc, so a group may be only a fragment of its pathway.

1. N-acetylmuramate 6-phosphate hydro-lyase (N-acetyl-D-glucosamine 6-phosphate forming), EC 4.2.1.126
   H2O + MurNAc 6-phosphate ⇌ D-Lactate + H+ + N-Acetyl-D-glucosamine 6-phosphate  (cytosol)
   Genes: WP_023337639.1

2. N-Acetyl-D-glucosamine-6-phosphate amidohydrolase, EC 3.5.1.25
   N-Acetyl-D-glucosamine 6-phosphate + H2O ⇌ Acetate + D-Glucosamine phosphate  (cytosol)
   Genes: WP_038421015.1 or WP_014883012.1

3. D-glucosamine-6-phosphate aminohydrolase (ketol isomerizing), EC 3.5.99.6
   H2O + D-Glucosamine phosphate → NH3 + D-fructose-6-phosphate  (cytosol)
   Genes: nagB

4. D-Glucosamine 1-phosphate 1,6-phosphomutase, EC 5.4.2.10
   D-Glucosamine1-phosphate ⇌ D-Glucosamine phosphate  (cytosol)
   Genes: glmM

5. N-Acetyl-D-glucosamine 6-phosphate 2-epimerase, EC 5.1.3.9
   N-Acetyl-D-glucosamine 6-phosphate ⇌ N-Acetylmannosamine 6-phosphate  (cytosol)
   Genes: WP_023331196.1

6. UDP-N-acetylmuramate:NADP+ oxidoreductase, EC 1.1.1.158, 1.3.1.98
   NADP + UDP-MurNAc ⇌ UDP-N-acetylglucosamine enolpyruvate + NADPH + H+  (cytosol)
   Genes: murB

7. chitobiose N-acetylglucosaminohydrolase, EC 3.2.1.52
   Chitobiose + H2O → 2 N-Acetyl-D-glucosamine  (cytosol)
   Genes: WP_014882303.1 or WP_032645350.1

8. ATP:N-acetyl-D-glucosamine 6-phosphotransferase, EC 2.7.1.59
   ATP + N-Acetyl-D-glucosamine → ADP + H+ + N-Acetyl-D-glucosamine 6-phosphate  (cytosol)
   Genes: WP_023337102.1

9. rxn07473, EC 1.1.1.305
   NAD + UDPglucuronate → NADH + CO2 + UDP-L-Ara4O  (cytosol)
   Genes: WP_023337918.1

10. rxn07474, EC 2.6.1.87, 2.6.1.92
   UDP-L-Ara4O + L-Glutamate ⇌ UDP-L-Ara4N + 2-Oxoglutarate  (cytosol)
   Genes: arnB

11. rxn07475, EC 2.1.2.13
   10-Formyltetrahydrofolate + UDP-L-Ara4N ⇌ UDP-L-Ara4FN + H+ + Tetrahydrofolate  (cytosol)
   Genes: WP_023337918.1

12. Acetyl-CoA:D-glucosamine-1-phosphate N-acetyltransferase, EC 2.3.1.157
   D-Glucosamine1-phosphate + Acetyl-CoA → N-Acetyl-D-glucosamine1-phosphate + CoA + H+  (cytosol)
   Genes: WP_014881885.1 and WP_014881885.1

13. UTP:N-acetyl-alpha-D-glucosamine-1-phosphate uridylyltransferase, EC 2.7.7.23
   UTP + N-Acetyl-D-glucosamine1-phosphate → PPi + UDP-N-acetylglucosamine  (cytosol)
   Genes: WP_014881885.1 and WP_014881885.1

14. UDP-N-acetyl-D-glucosamine 2-epimerase, EC 3.2.1.183, 5.1.3.14
   H2O + UDP-N-acetylglucosamine → N-Acetyl-D-mannosamine + UDP  (cytosol)
   Genes: WP_014885667.1

15. UDP-N-acetyl-D-glucosamine 2-epimerase, EC 5.1.3.14
   UDP-N-acetylglucosamine ⇌ UDP-N-acetyl-D-mannosamine  (cytosol)
   Genes: WP_014885667.1

16. UDP-N-acetyl-D-mannosamine:NAD+ 1-oxidoreductase, EC 1.1.1.-, 1.1.1.336
   UDP-N-acetyl-D-mannosamine + H2O + 2 NAD ⇌ 2 NADH + 3 H+ + UDP-N-acetyl-D-mannosaminouronate  (cytosol)
   Genes: WP_014885666.1

17. Phosphoenolpyruvate:UDP-N-acetyl-D-glucosamine 1-carboxyvinyl-transferase, EC 2.5.1.7
   UDP-N-acetylglucosamine + Phosphoenolpyruvate → Phosphate + UDP-N-acetylglucosamine enolpyruvate  (cytosol)
   Genes: WP_014885385.1

Subsystem: Amino sugar and nucleotide sugar metabolism